# Cardiolipin Biosynthesis CL(14:0/14:0/18:1(9Z)/16:1(9Z)) (SMP0198932)

Organism: Homo sapiens
Category: Metabolite Pathway / Metabolic

## Summary
Cardiolipin (CL) is an important component of the inner mitochondrial membrane where it constitutes about 20% of the total lipid composition. It is essential for the optimal function of numerous enzymes that are involved in mitochondrial energy metabolism (Wikipedia). Cardiolipin biosynthesis occurs mainly in the mitochondria, but there also exists an alternative synthesis route for CDP-diacylglycerol that takes place in the endoplasmic reticulum. This second route may supplement this pathway. All membrane-localized enzymes are coloured dark green in the image. First, dihydroxyacetone phosphate (or glycerone phosphate) from glycolysis is used by the cytosolic enzyme glycerol-3-phosphate dehydrogenase [NAD(+)] to synthesize sn-glycerol 3-phosphate. Second, the mitochondrial outer membrane enzyme glycerol-3-phosphate acyltransferase esterifies an acyl-group to the sn-1 position of sn-glycerol 3-phosphate to form 1-acyl-sn-glycerol 3-phosphate (lysophosphatidic acid or LPA). Third, the enzyme 1-acyl-sn-glycerol-3-phosphate acyltransferase converts LPA into phosphatidic acid (PA or 1,2-diacyl-sn-glycerol 3-phosphate) by esterifying an acyl-group to the sn-2 position of the glycerol backbone. PA is then transferred to the inner mitochondrial membrane to continue cardiolipin synthesis. Fourth, magnesium-dependent phosphatidate cytidylyltransferase catalyzes the conversion of PA into CDP-diacylglycerol. Fifth, CDP-diacylglycerol--glycerol-3-phosphate 3-phosphatidyltransferase synthesizes phosphatidylglycerophosphate (PGP). Sixth, phosphatidylglycerophosphatase and protein-tyrosine phosphatase dephosphorylates PGP to form phosphatidylglycerol (PG). Last, cardiolipin synthase catalyzes the synthesis of cardiolipin by transferring a phosphatidyl group from a second CDP-diacylglycerol to PG. It requires a divalent metal cation cofactor.

## Proteins
Glycerol-3-phosphate dehydrogenase [NAD(+)], cytoplasmic (GPD1, P21695); 1-Acyl-sn-glycerol-3-phosphate acyltransferase epsilon (AGPAT5, Q9NUQ2); Phosphatidate cytidylyltransferase 2 (CDS2, O95674); CDP-diacylglycerol--glycerol-3-phosphate 3-phosphatidyltransferase, mitochondrial (PGS1, Q32NB8); Phosphatidylglycerophosphatase and protein-tyrosine phosphatase 1 (PTPMT1, Q8WUK0); Cardiolipin synthase (CRLS1, Q9UJA2); Glycerol-3-phosphate acyltransferase

## Genes in the diagram
GPAM

## Metabolites
CDP-DG(14:0/14:0); CDP-DG(18:1(9Z)/16:1(9Z)); Coenzyme A; Cytidine monophosphate; Cytidine triphosphate; Dihydroxyacetone phosphate; Glycerol 3-phosphate; Hydrogen Ion; LysoPA(14:0/0:0); NAD; NADH; PA(14:0/14:0); PG(16:0/16:0); PGP(14:0/14:0); Phosphate; Pyrophosphate; Tetradecanoyl-CoA ; Water

## Reactions among these elements
1. Dihydroxyacetone phosphate + NADH => Glycerol 3-phosphate + NAD; enzyme: Glycerol-3-phosphate dehydrogenase [NAD(+)], cytoplasmic (GPD1)
2. CDP-DG(14:0/14:0) + Glycerol 3-phosphate => PGP(14:0/14:0) + Cytidine monophosphate; enzyme: CDP-diacylglycerol--glycerol-3-phosphate 3-phosphatidyltransferase, mitochondrial
3. Tetradecanoyl-CoA  + Glycerol 3-phosphate => Coenzyme A + LysoPA(14:0/0:0); enzyme: Glycerol-3-phosphate acyltransferase (GPAM), glycerol-3-phosphate acyltransferase
4. LysoPA(14:0/0:0) + Tetradecanoyl-CoA  => Coenzyme A + PA(14:0/14:0); enzyme: 1-Acyl-sn-glycerol-3-phosphate acyltransferase epsilon

## References
PMID 16678169, PMID 21173190, PMID 22409430, PMID 16460752, PMID 24549054, PMID 7772607, PMID 14702039, PMID 17974005